bin_001 (David-Lee86/min-com-choc): L-arginine biosynthesis I (via L-ornithine)
Organism: an organism or community that the file does not name
4 reactions and 8 genes.

reaction | equation | compartment | EC | gene rule | PMID
CARBPSYN-RXN: Carbon-dioxide:L-glutamine amido-ligase (ADP-forming, | 2 ATP + L-glutamine + hydrogencarbonate + H2O -> L-glutamate + carbamoyl phosphate + 2 ADP + phosphate + 2 H+ | cytosol | - | (bin_001_contig9_144975_145463_-) or (bin_001_contig9_145423_146343_-) or (bin_001_contig9_142135_144321_-) or (bin_001_contig9_144357_144971_-) or (bin_001_contig9_141719_142138_-) | -
ORNCARBAMTRANSFER-RXN: Carbamoyl-phosphate:L-ornithine carbamoyltransferase | L-ornithine + carbamoyl phosphate <-> H+ + L-citrulline + phosphate | cytosol | - | bin_001_contig6_84171_85043_+ | -
ARGSUCCINSYN-RXN: L-Citrulline:L-aspartate ligase (AMP-forming) | L-aspartate + L-citrulline + ATP -> H+ + L-arginino-succinate + diphosphate + AMP | cytosol | - | bin_001_contig22_67523_68686_+ | -
ARGSUCCINLYA-RXN: N-(L-Argininosuccinate) arginie-lyase | L-arginino-succinate -> L-arginine + fumarate | cytosol | - | bin_001_contig22_143010_144422_+ | -